Cardiolipin Biosynthesis CL(22:5(7Z,10Z,13Z,16Z,19Z)/14:0/20:3(11Z,14Z,17Z)/20:3(11Z,14Z,17Z)) (SMP0673692)

Organism: Rattus norvegicus
Category: Metabolite Pathway / Metabolic

Description:
Cardiolipin (CL) is an important component of the inner mitochondrial membrane where it constitutes about 20% of the total lipid composition. It is essential for the optimal function of numerous enzymes that are involved in mitochondrial energy metabolism (Wikipedia). Cardiolipin biosynthesis occurs mainly in the mitochondria, but there also exists an alternative synthesis route for CDP-diacylglycerol that takes place in the endoplasmic reticulum. This second route may supplement this pathway. All membrane-localized enzymes are coloured dark green in the image. First, dihydroxyacetone phosphate (or glycerone phosphate) from glycolysis is used by the cytosolic enzyme glycerol-3-phosphate dehydrogenase [NAD(+)] to synthesize sn-glycerol 3-phosphate. Second, the mitochondrial outer membrane enzyme glycerol-3-phosphate acyltransferase esterifies an acyl-group to the sn-1 position of sn-glycerol 3-phosphate to form 1-acyl-sn-glycerol 3-phosphate (lysophosphatidic acid or LPA). Third, the enzyme 1-acyl-sn-glycerol-3-phosphate acyltransferase converts LPA into phosphatidic acid (PA or 1,2-diacyl-sn-glycerol 3-phosphate) by esterifying an acyl-group to the sn-2 position of the glycerol backbone. PA is then transferred to the inner mitochondrial membrane to continue cardiolipin synthesis. Fourth, magnesium-dependent phosphatidate cytidylyltransferase catalyzes the conversion of PA into CDP-diacylglycerol. Fifth, CDP-diacylglycerol--glycerol-3-phosphate 3-phosphatidyltransferase synthesizes phosphatidylglycerophosphate (PGP). Sixth, phosphatidylglycerophosphatase and protein-tyrosine phosphatase dephosphorylates PGP to form phosphatidylglycerol (PG). Last, cardiolipin synthase catalyzes the synthesis of cardiolipin by transferring a phosphatidyl group from a second CDP-diacylglycerol to PG. It requires a divalent metal cation cofactor.

References:
PMID 15057822, PMID 22673903, PMID 15489334, PMID 15632090